glycanaerobicNO3 (SBRG/MetPath): Threonine and Lysine Metabolism
Organism: Escherichia coli str. K-12 substr. MG1655
19 reactions and 20 genes.

- L-Aspartate + ATP <-> 4-Phospho-L-aspartate + ADP in the cytosol. Aspartate kinase (EC 2.7.2.4), encoded by thrA [b0002] or metL [b3940] or lysC [b4024].
- L-Aspartate 4-semialdehyde + Nicotinamide adenine dinucleotide phosphate + Phosphate <-> 4-Phospho-L-aspartate + H+ + Nicotinamide adenine dinucleotide phosphate - reduced in the cytosol. Aspartate-semialdehyde dehydrogenase (EC 1.2.1.11), encoded by asd [b3433].
- L-Allo-threonine + Nicotinamide adenine dinucleotide phosphate <-> L-2-Amino-3-oxobutanoate + H+ + Nicotinamide adenine dinucleotide phosphate - reduced in the cytosol. L-allo-threonine dehydrogenase (EC 1.1.1.381), encoded by ydfG [b1539].
- L-2-Amino-3-oxobutanoate + H+ -> Aminoacetone + CO2 in the cytosol. L-2-amino-3-oxobutanoate decarboxylation (spontaneous) (EC 1.1.1.381), spontaneous (no gene).
- Aminoacetone + H+ + Nicotinamide adenine dinucleotide - reduced <-> 1-Aminopropan-2-ol + Nicotinamide adenine dinucleotide in the cytosol. Aminopropanol dehydrogenase reversible (EC 1.1.1.75, 2.3.1.37), encoded by gldA [b3945].
- L-Homoserine + Nicotinamide adenine dinucleotide phosphate <-> L-Aspartate 4-semialdehyde + H+ + Nicotinamide adenine dinucleotide phosphate - reduced in the cytosol. Homoserine dehydrogenase (NADPH) (EC 1.1.1.3), encoded by metL [b3940] or thrA [b0002].
- L-Aspartate 4-semialdehyde + Pyruvate -> 2,3-Dihydrodipicolinate + H+ + 2 H2O in the cytosol. Dihydrodipicolinate synthase, encoded by dapA [b2478].
- 2,3-Dihydrodipicolinate + H+ + Nicotinamide adenine dinucleotide phosphate - reduced -> Nicotinamide adenine dinucleotide phosphate + 2,3,4,5-Tetrahydrodipicolinate in the cytosol. Dihydrodipicolinate reductase (NADPH) (EC 1.3.1.26), encoded by dapB [b0031].
- H2O + Succinyl-CoA + 2,3,4,5-Tetrahydrodipicolinate -> Coenzyme A + N-Succinyl-2-L-amino-6-oxoheptanedioate in the cytosol. Tetrahydrodipicolinate succinylase (EC 2.3.1.117), encoded by dapD [b0166].
- 2-Oxoglutarate + N-Succinyl-LL-2,6-diaminoheptanedioate <-> L-Glutamate + N-Succinyl-2-L-amino-6-oxoheptanedioate in the cytosol. Succinyldiaminopimelate transaminase (EC 2.6.1.17), encoded by argD [b3359].
- ATP + L-Homoserine -> ADP + H+ + O-Phospho-L-homoserine in the cytosol. Homoserine kinase (EC 2.7.1.39), encoded by thrB [b0003].
- H2O + O-Phospho-L-homoserine -> Phosphate + L-Threonine in the cytosol. Threonine synthase (EC 4.2.3.1), encoded by thrC [b0004].
- L-Threonine -> Acetaldehyde + Glycine in the cytosol. Threonine aldolase, encoded by glyA [b2551] or ltaE [b0870].
- H2O + L-Threonine O-3-phosphate -> Phosphate + L-Threonine in the periplasm. Phospho-L-threonine phosphatase (periplasmic) (EC 3.1.3), encoded by aphA [b4055].
- H2O + N-Succinyl-LL-2,6-diaminoheptanedioate -> LL-2,6-Diaminoheptanedioate + Succinate in the cytosol. Succinyl-diaminopimelate desuccinylase (EC 3.5.1.18), encoded by dapE [b2472].
- LL-2,6-Diaminoheptanedioate <-> Meso-2,6-Diaminoheptanedioate in the cytosol. Diaminopimelate epimerase (EC 5.1.1.7), encoded by dapF [b3809].
- Meso-2,6-Diaminoheptanedioate + H+ -> CO2 + L-Lysine in the cytosol. Diaminopimelate decarboxylase (EC 4.1.1.20), encoded by lysA [b2838].
- H+ + L-Lysine -> 1,5-Diaminopentane + CO2 in the cytosol. Lysine decarboxylase (EC 4.1.1.18), encoded by ldcC [b0186] or cadA [b4131].
- L-Allo-threonine -> Acetaldehyde + Glycine in the cytosol. L-allo-Threonine Aldolase, encoded by glyA [b2551] or ltaE [b0870].

Genes: gldA, asd, thrA, metL, lysC, ydfG, lysA, dapF, dapB, dapA, thrB, ldcC, cadA, aphA, dapE, argD, dapD, glyA, ltaE, thrC